EMBL GEMs Bacillus massiliosenegalensis JC6: Galactose metabolism
Organism: Bacillus massiliosenegalensis JC6
3 reactions and 1 gene.
The model file names no subsystems; reactions are grouped by the subsystem or pathway that their identifiers have in BiGG, VMH, KEGG or MetaCyc, so a group may be only a fragment of its pathway.

reaction | equation | compartment | EC | gene rule | PMID
Galactose 1 phosphate uridylyltransferase | Alpha-D-Galactose 1-phosphate + H+ + UTP ⇌ Diphosphate + UDPgalactose | cytosol | 2.7.7.64 | WP_026073551.1 | -
Beta-glucuronidase (tryptophanyl) | H2O + Tryptophanyl-beta-D-glucuronide → D-Glucuronate + H+ + L-Tryptophan | cytosol | - | - | -
Glucuronosyltransferase (tryptophanyl) | L-Tryptophan + UDP-D-glucuronate ⇌ UDP + Tryptophanyl-beta-D-glucuronide | cytosol | - | - | -